One subsystem of AGORA2 Streptococcus sanguinis SK160, a genome-scale metabolic model of Streptococcus sanguinis SK160, version 2.01: 7 reactions and 13 genes.

- L-arginine + Glyceraldehyde 3-phosphate ⇌ H+ + L-N2-(2-Carboxyethyl)arginine + phosphate in the cytosol. D-Glyceraldehyde 3-phosphate phosphatase, encoded by HMPREF9384_RS01680 or WP_002912081.1 or DQM63_RS07245 [WP_002900014.1] or HMPREF9384_RS04880.
- CO2 + H2O ⇌ H+ + Bicarbonate in the cytosol. Carboxylic Acid Dissociation (EC 4.2.1.1), encoded by HMPREF9384_RS07475 or WP_002908603.1.
- 2-Hydroxymethylnaphthalene + NAD+ ⇌ 2-Naphthaldehyde + H+ + NADH in the cytosol. alcohol:NAD+ oxidoreductase, encoded by HMPREF9384_RS08725 or HMPREF9384_RS06075 or WP_002898647.1 or HMPREF9384_RS04260 or WP_002896393.1 or HMPREF9384_RS08055.
- 1-Hydroxymethylnaphthalene + NAD+ ⇌ 1-Naphthaldehyde + H+ + NADH in the cytosol. alcohol:NAD+ oxidoreductase, encoded by HMPREF9384_RS08725 or HMPREF9384_RS06075 or WP_002898647.1 or WP_002896393.1 or HMPREF9384_RS04260 or HMPREF9384_RS08055.
- Primary alcohol + NAD+ ⇌ Aldehyde + H+ + NADH in the cytosol. primary_alcohol:NAD+ oxidoreductase, encoded by HMPREF9384_RS06075 or HMPREF9384_RS08725 or WP_002898647.1 or HMPREF9384_RS04260 or WP_002896393.1 or HMPREF9384_RS08055.
- Hydrogen peroxide + methanol → formaldehyde + 2 H2O in the cytosol. Peroxidase (Multiple Substrates) (EC 1.11.1.21, 1.11.1.6, 1.11.1.7), encoded by WP_002912396.1.
- Secondary alcohol + NAD+ ⇌ H+ + Ketone + NADH in the cytosol. Secondary_alcohol:NAD+ oxidoreductase, encoded by WP_002896393.1 or HMPREF9384_RS04260 or HMPREF9384_RS08055 or WP_002898647.1 or HMPREF9384_RS06075 or HMPREF9384_RS08725.

Subsystem: Miscellaneous